Path2Models BMID000000141215: Fatty acid degradation
Organism: Acetobacter pasteurianus IFO 3283-26
8 reactions and 4 genes.
The model assigns no subsystems; reactions are grouped by the KEGG pathway of their KEGG reaction, so a group may be only a fragment of its pathway. Arrows are two-way because the pipeline did not curate directions.

reaction | equation | compartment | EC | gene rule | PMID
(S)-3-Hydroxybutanoyl-CoA hydro-lyase | H2O + crotonoyl-CoA(4-) <-> (S)-3-hydroxybutanoyl-CoA(4-) | intracellular | 4.2.1.-, 4.2.1.116, 4.2.1.17, 4.2.1.55 | APA26_22590 | -
(S)-Hydroxyhexanoyl-CoA hydro-lyase | H2O + trans-hex-2-enoyl-CoA <-> (S)-3-hydroxyhexanoyl-CoA | intracellular | 4.2.1.-, 4.2.1.17, 4.2.1.74 | APA26_22590 | -
(S)-Hydroxyoctanoyl-CoA hydro-lyase | H2O + trans-oct-2-enoyl-CoA <-> (S)-3-hydroxyoctanoyl-CoA | intracellular | 4.2.1.17, 4.2.1.74 | APA26_22590 | -
(S)-Hydroxydecanoyl-CoA hydro-lyase | H2O + trans-dec-2-enoyl-CoA <-> (S)-3-hydroxydecanoyl-CoA | intracellular | 4.2.1.17, 4.2.1.74 | APA26_22590 | -
(S)-3-Hydroxydodecanoyl-CoA hydro-lyase | H2O + trans-dodec-2-enoyl-CoA(4-) <-> (S)-3-hydroxylauroyl-CoA | intracellular | 4.2.1.17, 4.2.1.74 | APA26_22590 | -
primary_alcohol:NAD+ oxidoreductase | H(+) + NADH(2-) + aldehyde <-> NAD(+) + a primary alcohol | intracellular | 1.1.1.1, 1.1.1.71 | APA26_00250 or APA26_08590 or APA26_12700 | -
(S)-3-Hydroxytetradecanoyl-CoA hydro-lyase | H2O + trans-tetradec-2-enoyl-CoA <-> (S)-3-hydroxytetradecanoyl-CoA | intracellular | 4.2.1.17, 4.2.1.74 | APA26_22590 | -
(S)-3-Hydroxyhexadecanoyl-CoA hydro-lyase | H2O + (E)-hexadec-2-enoyl-CoA <-> (S)-3-hydroxypalmitoyl-CoA | intracellular | 4.2.1.17, 4.2.1.74 | APA26_22590 | -

Genes: APA26_22590, APA26_00250, APA26_08590, APA26_12700